Cardiolipin Biosynthesis CL(22:5(7Z,10Z,13Z,16Z,19Z)/20:4(5Z,8Z,11Z,14Z)/18:1(9Z)/22:6(4Z,7Z,10Z,13Z,16Z,19Z)) (SMP0336980)

Organism: Mus musculus
Category: Metabolite Pathway / Metabolic

Description
Cardiolipin (CL) is an important component of the inner mitochondrial membrane where it constitutes about 20% of the total lipid composition. It is essential for the optimal function of numerous enzymes that are involved in mitochondrial energy metabolism (Wikipedia). Cardiolipin biosynthesis occurs mainly in the mitochondria, but there also exists an alternative synthesis route for CDP-diacylglycerol that takes place in the endoplasmic reticulum. This second route may supplement this pathway. All membrane-localized enzymes are coloured dark green in the image. First, dihydroxyacetone phosphate (or glycerone phosphate) from glycolysis is used by the cytosolic enzyme glycerol-3-phosphate dehydrogenase [NAD(+)] to synthesize sn-glycerol 3-phosphate. Second, the mitochondrial outer membrane enzyme glycerol-3-phosphate acyltransferase esterifies an acyl-group to the sn-1 position of sn-glycerol 3-phosphate to form 1-acyl-sn-glycerol 3-phosphate (lysophosphatidic acid or LPA). Third, the enzyme 1-acyl-sn-glycerol-3-phosphate acyltransferase converts LPA into phosphatidic acid (PA or 1,2-diacyl-sn-glycerol 3-phosphate) by esterifying an acyl-group to the sn-2 position of the glycerol backbone. PA is then transferred to the inner mitochondrial membrane to continue cardiolipin synthesis. Fourth, magnesium-dependent phosphatidate cytidylyltransferase catalyzes the conversion of PA into CDP-diacylglycerol. Fifth, CDP-diacylglycerol--glycerol-3-phosphate 3-phosphatidyltransferase synthesizes phosphatidylglycerophosphate (PGP). Sixth, phosphatidylglycerophosphatase and protein-tyrosine phosphatase dephosphorylates PGP to form phosphatidylglycerol (PG). Last, cardiolipin synthase catalyzes the synthesis of cardiolipin by transferring a phosphatidyl group from a second CDP-diacylglycerol to PG. It requires a divalent metal cation cofactor.

References
PMID 3027100, PMID 3755721, PMID 3015943, PMID 1721057, PMID 16682971, PMID 16141072